# C5-Branched dibasic acid metabolism - Enterobacter sp. T2
KEGG pathway enz00660
Organism: Enterobacter sp. T2 (Prokaryotes > Bacteria > Enterobacteria > Enterobacter)
Derived from the reference map by orthology, which does not show that the pathway is active here.
Only part of this genome's gene assignments is listed here.
Class: Metabolism > Carbohydrate metabolism

## Isoleucine biosynthesis, pyruvate => 2-oxobutanoate (module M00535, partly present)
Step 1: Pyruvate => (R)-2-Methylmalate. Reaction R07399.
Step 2: (R)-2-Methylmalate <=> 2-Methylmaleate. (R)-2-Methylmalate <=> 2-Methylmaleate + H2O (R03896, EC 4.2.1.35). Catalysed by 3-isopropylmalate/(R)-2-methylmalate dehydratase large subunit: leuC (G0034_03570); 3-isopropylmalate/(R)-2-methylmalate dehydratase small subunit: leuD (G0034_03565).
Step 3: 2-Methylmaleate <=> D-erythro-3-Methylmalate. 2-Methylmaleate + H2O <=> D-erythro-3-Methylmalate (R03898, EC 4.2.1.35). Catalysed by 3-isopropylmalate/(R)-2-methylmalate dehydratase large subunit: leuC; 3-isopropylmalate/(R)-2-methylmalate dehydratase small subunit: leuD.
Step 4: D-erythro-3-Methylmalate <=> 2-Oxobutanoate. 2-Oxobutanoate + CO2 + NADH + H+ <=> D-erythro-3-Methylmalate + NAD+ (R00994, EC 1.1.1.85). Catalysed by 3-isopropylmalate dehydrogenase: leuB (G0034_03575).

## Further reactions
- Pyruvate => (S)-2-Acetolactate. (S)-2-Acetolactate + CO2 <=> 2 Pyruvate (R00226, EC 2.2.1.6). Catalysed by acetolactate synthase I/II/III large subunit: ilvB (G0034_00170), ilvI (G0034_03595), alsS (G0034_05670), G0034_18820, G0034_22400; acetolactate synthase I/III small subunit: ilvN (G0034_00175), ilvN (G0034_03600); acetolactate synthase II small subunit: ilvM (G0034_22395).
- (S)-2-Acetolactate => (R)-Acetoin. (S)-2-Acetolactate <=> (R)-Acetoin + CO2 (R02948, EC 4.1.1.5). Catalysed by acetolactate decarboxylase: budA (G0034_05665).
- Itaconate <=> Itaconyl-CoA. ATP + Itaconate + CoA <=> ADP + Orthophosphate + Itaconyl-CoA (R02404, EC 6.2.1.5). Catalysed by succinyl-CoA synthetase alpha subunit: sucD (G0034_06410); succinyl-CoA synthetase beta subunit: sucC (G0034_06405).
